Bacteroides vulgatus ERR1022358 (petemeng/metagenomics-best-practices): Vitamin B12 metabolism
Organism: an organism or community that the file does not name
3 reactions and 3 genes.
The model file names no subsystems; reactions are grouped by the subsystem or pathway that their identifiers have in BiGG, VMH, KEGG or MetaCyc, so a group may be only a fragment of its pathway.

1. Adenosyl cobinamide kinase (GTP) (ADOCBIK2), EC 2.7.1.156
   Adenosyl cobinamide + GTP => Adenosyl cobinamide phosphate + GDP + H+  (cytosol)
   Genes: ERR1022358.contigs.RAST.CDS.737

2. sirohydrochlorin cobaltochelatase, irreversible (SHCHCC2), EC 4.99.1.3
   Co2+ + sirohydrochlorin => cobalt-precorrin 2 + H+  (cytosol)
   Genes: ERR1022358.contigs.RAST.CDS.2089

3. threonine-phosphate decarboxylase (THRPD), EC 4.1.1.81
   H+ + L-Threonine O-3-phosphate => D-1-Aminopropan-2-ol O-phosphate + CO2  (cytosol)
   Genes: ERR1022358.contigs.RAST.CDS.2096

Genes: ERR1022358.contigs.RAST.CDS.737, ERR1022358.contigs.RAST.CDS.2089, ERR1022358.contigs.RAST.CDS.2096